One subsystem of SRR9205783.asm1 (Gibbons-Lab/2021_microbiome_course_data), a genome-scale metabolic model of an organism or community that the file does not name: 89 reactions and 5 genes.
The model file names no subsystems; reactions are grouped by the subsystem or pathway that their identifiers have in BiGG, VMH, KEGG or MetaCyc, so a group may be only a fragment of its pathway.

1. 23cAMP transport via diffusion (extracellular to periplasm)
   2',3'-Cyclic AMP [extracellular space] <-> 2',3'-Cyclic AMP [periplasm]

2. 23cCMP transport via diffusion (extracellular to periplasm)
   2',3'-Cyclic CMP [extracellular space] <-> 2',3'-Cyclic CMP [periplasm]

3. 23cGMP transport via diffusion (extracellular to periplasm)
   2',3'-Cyclic GMP [extracellular space] <-> 2',3'-Cyclic GMP [periplasm]

4. 23cUMP transport via diffusion (extracellular to periplasm)
   2',3'-Cyclic UMP [extracellular space] <-> 2',3'-Cyclic UMP [periplasm]

5. LalaDgluMdap (tripeptide) transport via diffusion (extracellular to periplasm)
   L-alanine-D-glutamate-meso-2,6-diaminoheptanedioate [extracellular space] <-> L-alanine-D-glutamate-meso-2,6-diaminoheptanedioate [periplasm]

6. LalaDgluMdapDala (pentapeptide) transport via diffusion (extracellular to periplasm)
   L-alanine-D-glutamate-meso-2,6-diaminoheptanedioate-D-alanine [extracellular space] <-> L-alanine-D-glutamate-meso-2,6-diaminoheptanedioate-D-alanine [periplasm]

7. Adenine transport via diffusion (extracellular to periplasm)
   Adenine [extracellular space] <-> Adenine [periplasm]

8. L-alanine transport via diffusion (extracellular to periplasm)
   L-Alanine [extracellular space] <-> L-Alanine [periplasm]

9. Allose transport via diffusion (extracellular to periplasm)
   D-Allose [extracellular space] <-> D-Allose [periplasm]

10. GlcNAc-anhMurNAc transport via diffusion (extracellular to periplasm)
   N-Acetyl-D-glucosamine(anhydrous)N-Acetylmuramic acid [extracellular space] <-> N-Acetyl-D-glucosamine(anhydrous)N-Acetylmuramic acid [periplasm]

11. L-arginine transport via diffusion (extracellular to periplasm)
   L-Arginine [extracellular space] <-> L-Arginine [periplasm]

12. L-asparagine transport via diffusion (extracellular to periplasm)
   L-Asparagine [extracellular space] <-> L-Asparagine [periplasm]

13. Arsenite transport via diffusion (extracellular to periplasm)
   Arsenite [extracellular space] <-> Arsenite [periplasm]

14. Cadmium (Cd+2) transport via diffusion (extracellular to periplasm)
   Cadmium [extracellular space] <-> Cadmium [periplasm]

15. Choline transport via diffusion (extracellular to periplasm)
   Choline [extracellular space] <-> Choline [periplasm]

16. Cellobiose transport transport via diffusion extracellular to periplasm
   Cellobiose [extracellular space] <-> Cellobiose [periplasm]

17. Chloramphenicol transport via diffusion (extracellular to periplasm)
   Chloramphenicol [extracellular space] <-> Chloramphenicol [periplasm]

18. CO2 transport via diffusion (extracellular to periplasm)
   CO2 [extracellular space] <-> CO2 [periplasm]
   Genes: none (spontaneous)

19. L-carnitine transport via diffusion (extracellular to periplasm)
   L-Carnitine [extracellular space] <-> L-Carnitine [periplasm]

20. DAMP transport via diffusion (extracellular to periplasm)
   DAMP [extracellular space] <-> DAMP [periplasm]

21. D-arabinose transport via diffusion (extracellular to periplasm)
   D Arabinose [extracellular space] <-> D Arabinose [periplasm]

22. Decanoate transport via diffusion (extracellular to periplasm)
   Decanoate (n-C10:0) [extracellular space] <-> Decanoate (n-C10:0) [periplasm]

23. DCMP transport via diffusion (extracellular to periplasm)
   DCMP [extracellular space] <-> DCMP [periplasm]

24. DGMP transport via diffusion (extracellular to periplasm)
   DGMP [extracellular space] <-> DGMP [periplasm]

25. DIMP transport via diffusion (extracellular to periplasm)
   DIMP C10H12N4O7P [extracellular space] <-> DIMP C10H12N4O7P [periplasm]

26. Doxorubicin transport via diffusion (extracellular to periplasm)
   Doxorubicin [extracellular space] <-> Doxorubicin [periplasm]

27. Deoxyribose transport via diffusion extracellular to periplasm
   Deoxyribose [extracellular space] <-> Deoxyribose [periplasm]

28. DTMP transport via diffusion (extracellular to periplasm)
   DTMP [extracellular space] <-> DTMP [periplasm]

29. DUMP transport via diffusion (extracellular to periplasm)
   DUMP [extracellular space] <-> DUMP [periplasm]

30. D-lactate transport via diffusion (extracellular to periplasm)
   D-Lactate [extracellular space] <-> D-Lactate [periplasm]

31. Iron (II) transport via diffusion (extracellular to periplasm)
   Fe2+ [extracellular space] <-> Fe2+ [periplasm]
   Genes: k141_14_125

32. D-fructose transport via diffusion (extracellular to periplasm)
   D-Fructose [extracellular space] <-> D-Fructose [periplasm]

33. L-fucose transport via diffusion (extracellular to periplasm)
   L-Fucose [extracellular space] <-> L-Fucose [periplasm]

34. Fusidic acid transport via diffusion (extracellular to periplasm)
   Fusidic acid [extracellular space] <-> Fusidic acid [periplasm]

35. Glycerophoglycerol transport via diffusion (extracellular to periplasm)
   Glycerophosphoglycerol [extracellular space] <-> Glycerophosphoglycerol [periplasm]

36. Beta D-galactose transport via diffusion (extracellular to periplasm)
   Beta D-Galactose [extracellular space] <-> Beta D-Galactose [periplasm]

37. D-galactarte transport via diffusion (extracellular to periplasm)
   D-Galactarate [extracellular space] <-> D-Galactarate [periplasm]

38. D-glucuronat transport via diffusion (extracellular to periplasm)
   D-Glucuronate [extracellular space] <-> D-Glucuronate [periplasm]

39. L-glutamine transport via diffusion (extracellular to periplasm)
   L-Glutamine [extracellular space] <-> L-Glutamine [periplasm]

40. L-glutamate transport via diffusion (extracellular to periplasm)
   L-Glutamate [extracellular space] <-> L-Glutamate [periplasm]

41. Glycine betaine transport via diffusion (extracellular to periplasm)
   Glycine betaine [extracellular space] <-> Glycine betaine [periplasm]

42. Glycolate transport via diffusion (extracellular to periplasm)
   Glycolate [extracellular space] <-> Glycolate [periplasm]

43. Hydrogen peroxide transport via diffusion (external)
   Hydrogen peroxide [extracellular space] <-> Hydrogen peroxide [periplasm]
   Genes: none (spontaneous)

44. H2O transport via diffusion (extracellular to periplasm)
   H2O [extracellular space] <-> H2O [periplasm]
   Genes: none (spontaneous)

45. H2s transport via diffusion (extracellular to periplasm)
   Hydrogen sulfide [extracellular space] <-> Hydrogen sulfide [periplasm]

46. Hydrogen transport via diffusion (extracellular to periplasm)
   Hydrogen [extracellular space] <-> Hydrogen [periplasm]
   Genes: k141_62_140 and k141_62_142

47. L-histidine transport via diffusion (extracellular to periplasm)
   L-Histidine [extracellular space] <-> L-Histidine [periplasm]

48. Hexanoate transport via diffusion (extracellular to periplasm)
   Hexanoate (n-C6:0) [extracellular space] <-> Hexanoate (n-C6:0) [periplasm]

49. L-isoleucine transport via diffusion (extracellular to periplasm)
   L-Isoleucine [extracellular space] <-> L-Isoleucine [periplasm]

50. IMP transport via diffusion (extracellular to periplasm)
   IMP [extracellular space] <-> IMP [periplasm]

51. Indole transport via diffusion (extracellular to periplasm)
   Indole [extracellular space] <-> Indole [periplasm]

52. L-alanyl-D-glutamate transport via diffusion (extracellular to periplasm)
   L-alanine-D-glutamate [extracellular space] <-> L-alanine-D-glutamate [periplasm]

53. L-alanyl-L-glutamate transport via diffusion (extracellular to periplasm)
   L-alanine-L-glutamate [extracellular space] <-> L-alanine-L-glutamate [periplasm]

54. L-leucine transport via diffusion (extracellular to periplasm)
   L-Leucine [extracellular space] <-> L-Leucine [periplasm]

55. L-Lyxose transport via diffusion (extracellular to periplasm)
   L-Lyxose [extracellular space] <-> L-Lyxose [periplasm]

56. L-lactate transport via diffusion (extracellular to periplasm)
   L-Lactate [extracellular space] <-> L-Lactate [periplasm]

57. D-mannose transport via diffusion (extracellular to periplasm)
   D-Mannose [extracellular space] <-> D-Mannose [periplasm]

58. Methanol transport via diffusion (extracellular to periplasm)
   Methanol [extracellular space] <-> Methanol [periplasm]
   Genes: none (spontaneous)

59. L-methionine transport via diffusion (extracellular to periplasm)
   L-Methionine [extracellular space] <-> L-Methionine [periplasm]

60. Magnesium (Mg+2) transport via diffusion (extracellular to periplasm)
   Magnesium [extracellular space] <-> Magnesium [periplasm]
   Genes: k141_22_13

61. Ammonia transport via diffusion (extracellular to periplasm)
   Ammonium [extracellular space] <-> Ammonium [periplasm]
   Genes: none (spontaneous)

62. Nitrite transport via diffusion (extracellular to periplasm)
   Nitrite [extracellular space] <-> Nitrite [periplasm]

63. Nitrate transport via diffusion (extracellular to periplasm)
   Nitrate [extracellular space] <-> Nitrate [periplasm]

64. Oxygen transport via diffusion (extracellular to periplasm)
   O2 [extracellular space] <-> O2 [periplasm]
   Genes: none (spontaneous)

65. Octanoate transport via diffusion (extracellular to periplasm)
   Octanoate (n-C8:0) [extracellular space] <-> Octanoate (n-C8:0) [periplasm]

66. Ornithine transport via diffusion (extracellular to periplasm)
   Ornithine [extracellular space] <-> Ornithine [periplasm]

67. Phenethylacetaldehyde transport via diffusion (extracellular to periplasm)
   Phenylacetaldehyde [extracellular space] <-> Phenylacetaldehyde [periplasm]

68. Phenethylamine transport via diffusion (extracellular to periplasm)
   Phenethylamine [extracellular space] <-> Phenethylamine [periplasm]

69. L-Prolinylglycine transport via diffusion (extracellular to periplasm)
   L-Prolinylglycine [extracellular space] <-> L-Prolinylglycine [periplasm]

70. L-proline transport via diffusion (extracellular to periplasm)
   L-Proline [extracellular space] <-> L-Proline [periplasm]

71. Ribose transport via diffusion (extracellular to periplasm)
   D-Ribose [extracellular space] <-> D-Ribose [periplasm]

72. L-rhamnose transport via diffusion (extracellular to periplasm)
   L-Rhamnose [extracellular space] <-> L-Rhamnose [periplasm]

73. Selenate transport via diffusion (extracellular to periplasm)
   Selenate [extracellular space] <-> Selenate [periplasm]

74. L-serine transport via diffusion (extracellular to periplasm)
   L-Serine [extracellular space] <-> L-Serine [periplasm]

75. Selenite transport via diffusion (extracellular to periplasm)
   Selenite [extracellular space] <-> Selenite [periplasm]

76. Sulfite transport via diffusion (extracellular to periplasm)
   Sulfite [extracellular space] <-> Sulfite [periplasm]

77. Sulfate transport via diffusion (extracellular to periplasm)
   Sulfate [extracellular space] <-> Sulfate [periplasm]
   Genes: k141_70_23

78. Sucrose transport transport via diffusion (extracellular to periplasm)
   Sucrose [extracellular space] <-> Sucrose [periplasm]

79. Tetrathionate transport via diffusion extracellular to periplasm
   Tetrathionate [extracellular space] <-> Tetrathionate [periplasm]

80. L-threonine transport via diffusion (extracellular to periplasm)
   L-Threonine [extracellular space] <-> L-Threonine [periplasm]

81. Trehalose transport via diffusion (extracellular to periplasm)
   Trehalose [extracellular space] <-> Trehalose [periplasm]

82. Tetracycline transport via diffusion (extracellular to periplasm)
   Tetracycline [extracellular space] <-> Tetracycline [periplasm]

83. UDP-N-acetyl-D-glucosamine transport via diffusion (extracellular to periplasm)
   UDP-N-acetyl-D-glucosamine [extracellular space] <-> UDP-N-acetyl-D-glucosamine [periplasm]

84. Uric acid transport
   Urate [extracellular space] <-> Urate [periplasm]

85. Uracil transport via diffusion (extracellular to periplasm)
   Uracil [extracellular space] <-> Uracil [periplasm]

86. L-valine transport via diffusion (extracellular to periplasm)
   L-Valine [extracellular space] <-> L-Valine [periplasm]

87. Xanthine transport via diffusion (extracellular to periplasm)
   Xanthine [extracellular space] <-> Xanthine [periplasm]

88. XMP transport via diffusion (extracellular to periplasm)
   Xanthosine 5'-phosphate [extracellular space] <-> Xanthosine 5'-phosphate [periplasm]

89. D-xylose transport via diffusion (extracellular to periplasm)
   D-Xylose [extracellular space] <-> D-Xylose [periplasm]

Subsystem: Transport, Outer Membrane Porin